2702.337 (emmamglass/Gardnerella_Pangenome): Exchange and demand reactions
Organism: Gardnerella vaginalis
46 reactions.

Boundary reactions, extracellular, both ways: Manganese(IV) oxide; TPP; K+; Dethiobiotin; Co3+; Mg; Glycerophosphoglycerol; fe3; FADH2; 3MOP; L-Histidine; Squalene 2,3-oxide; Na+; Ca2+; 4MOP; Tetrathionate; methymenaquinol 7; D-fructose-6-phosphate; Phosphate; Nitrite; H+; L-Alanine; L-Arginine; L-Asparagine; L-Aspartate; L-Cysteine; L-Glutamine; L-Glutamate; Glycine; L-Isoleucine; L-Leucine; L-Lysine; L-Methionine; L-Phenylalanine; L-Proline; L-Serine; L-Threonine; L-Tryptophan; L-Tyrosine; L-Valine; D-Glucose; Co2+; Mn2+; Fe2+; Cl-.
Boundary reactions, cytosol, leaves the system: Biomass.